Lysine metabolism in an organism or community that the file does not name
Subsystem of model (lightning-sagar/NRNB_demo), a genome-scale metabolic model of an organism or community that the file does not name. It holds 5 reactions and 4 genes.
The model file names no subsystems; reactions are grouped by the subsystem or pathway that their identifiers have in BiGG, VMH, KEGG or MetaCyc, so a group may be only a fragment of its pathway.

reaction | equation | compartment | EC | gene rule | PMID
Cadaverine aminotranferase | 1,5-Diaminopentane + 2-Oxoglutarate → L-Glutamate + H2O + H+ + Piperideine | cytosol | - | - | -
5-aminopentanoate:2-oxoglutarate aminotransferase | 5-Aminopentanoate + 2-Oxoglutarate ⇌ L-Glutamate + 5-Oxopentanoate | cytosol | 2.6.1.48 | NC_000913_3_2617 | -
Glutarate-semialdehyde:NAD+ oxidoreductase | H2O + NAD+ + 5-Oxopentanoate ⇌ Glutarate + 2 H+ + NADH | cytosol | 1.2.1.20 | NC_000913_3_2616 | -
Glutarate hydroxylase | 2-Oxoglutarate + Glutarate + O2 → (S)-2-Hydroxyglutarate + CO2 + Succinate | cytosol | - | NC_000913_3_2614 | -
Piperideine dehydrogenase | 2 H2O + NAD+ + Piperideine → 5-Aminopentanoate + H+ + NADH | cytosol | 1.5.1 | NC_000913_3_3060 | -

Genes: NC_000913_3_2617, NC_000913_3_2614, NC_000913_3_2616, NC_000913_3_3060